PR_SR_Cellulose (itsamit/BovineGut): Biosynthesis of unsaturated fatty acids
Organism: an organism or community that the file does not name
10 reactions and 1 gene.
The model file names no subsystems; reactions are grouped by the subsystem or pathway that their identifiers have in BiGG, VMH, KEGG or MetaCyc, so a group may be only a fragment of its pathway.

- alpha-Linolenoyl-CoA + H2O <=> Linolenate + CoA + 2 H+ in the c0pr. rxn11713 (EC 3.1.2.2), encoded by fig|6666666.670881.peg.667.
- (5Z,8Z,11Z,14Z,17Z)-Icosapentaenoyl-CoA + H2O <=> Eicosapentaenoic acid + CoA + 2 H+ in the c0pr. rxn11714 (EC 3.1.2.2), encoded by fig|6666666.670881.peg.667.
- Linoleoyl-CoA + H2O <=> Linoleate + CoA + 2 H+ in the c0pr. Linoleoyl-CoA hydrolase (EC 3.1.2.-, 3.1.2.2), encoded by fig|6666666.670881.peg.667.
- Oleoyl-CoA + H2O <=> Oleate + CoA + 2 H+ in the c0pr. Oleoyl-CoA hydrolase (EC 3.1.2.-, 3.1.2.2), encoded by fig|6666666.670881.peg.667.
- Arachidonyl-CoA + H2O <=> Arachidonate + CoA + 2 H+ in the c0pr. rxn11718 (EC 3.1.2.2), encoded by fig|6666666.670881.peg.667.
- Icosanoyl-CoA + H2O <=> Arachidic acid + CoA + 2 H+ in the c0pr. Icosanoyl-CoA hydrolase (EC 3.1.2.2), encoded by fig|6666666.670881.peg.667.
- (4Z,7Z,10Z,13Z,16Z,19Z)-Docosahexaenoyl-CoA + H2O <=> Docosahexaenoic acid + CoA + 2 H+ in the c0pr. rxn11715 (EC 3.1.2.2), encoded by fig|6666666.670881.peg.667.
- H2O + strcoa <=> ocdca + CoA + H+ in the c0pr. Stearoyl CoA hydrolase (EC 3.1.2.2), encoded by fig|6666666.670881.peg.667.
- 8,11,14-Icosatrienoyl-CoA + H2O <=> 8,11,14-Icosatrienoate + CoA + 2 H+ in the c0pr. rxn11717 (EC 3.1.2.2), encoded by fig|6666666.670881.peg.667.
- gamma-Linolenoyl-CoA + H2O <=> Gamolenic acid + CoA + 2 H+ in the c0pr. rxn11716 (EC 3.1.2.2), encoded by fig|6666666.670881.peg.667.